One subsystem of lane122s000602_bin.1.o (franciscozorrilla/soil_auxo), a genome-scale metabolic model of an organism or community that the file does not name: 18 reactions and 15 genes.
The model file names no subsystems; reactions are grouped by the subsystem or pathway that their identifiers have in BiGG, VMH, KEGG or MetaCyc, so a group may be only a fragment of its pathway.

1. 3-deoxy-D-arabino-heptulosonate 7-phosphate synthetase, EC 2.5.1.54
   D-Erythrose 4-phosphate + H2O + Phosphoenolpyruvate -> 2-Dehydro-3-deoxy-D-arabino-heptonate 7-phosphate + Phosphate  (cytosol)
   Genes: k141_120872_flag_0_multi_7_1894_len_13414_16 or k141_463901_flag_1_multi_6_3657_len_9418_7 or k141_67196_flag_0_multi_7_7890_len_17523_12

2. 3-dehydroquinate dehydratase, irreversible, EC 4.2.1.10
   3-Dehydroquinate -> 3-Dehydroshikimate + H2O  (cytosol)
   Genes: k141_4015_flag_1_multi_6_6878_len_14319_13

3. Shikimate dehydrogenase, EC 1.1.1.25, 1.1.1.282
   3-Dehydroshikimate + H+ + NADPH <-> NADP+ + Shikimate  (cytosol)

4. 3-phosphoshikimate 1-carboxyvinyltransferase, EC 2.5.1.19
   Phosphoenolpyruvate + Shikimate 5-phosphate <-> 5-O-(1-Carboxyvinyl)-3-phosphoshikimate + Phosphate  (cytosol)

5. Chorismate synthase, EC 4.2.3.5
   5-O-(1-Carboxyvinyl)-3-phosphoshikimate -> Chorismate + Phosphate  (cytosol)

6. Anthranilate synthase, EC 4.1.3.27
   Chorismate + L-Glutamine -> Anthranilate + L-Glutamate + H+ + Pyruvate  (cytosol)
   Genes: k141_677752_flag_1_multi_4_0000_len_1914_1

7. Anthranilate phosphoribosyltransferase, EC 2.4.2.18
   Anthranilate + 5-Phospho-alpha-D-ribose 1-diphosphate -> Diphosphate + N-(5-Phospho-D-ribosyl)anthranilate  (cytosol)

8. Phosphoribosylanthranilate isomerase (irreversible), EC 5.3.1.24
   N-(5-Phospho-D-ribosyl)anthranilate -> 1-(2-Carboxyphenylamino)-1-deoxy-D-ribulose 5-phosphate  (cytosol)

9. Indole-3-glycerol-phosphate synthase, EC 4.1.1.48
   1-(2-Carboxyphenylamino)-1-deoxy-D-ribulose 5-phosphate + H+ -> C'-(3-Indolyl)-glycerol 3-phosphate + CO2 + H2O  (cytosol)

10. Tryptophan synthase (indoleglycerol phosphate), EC 4.2.1.20
   C'-(3-Indolyl)-glycerol 3-phosphate + L-Serine -> Glyceraldehyde 3-phosphate + H2O + L-Tryptophan  (cytosol)
   Genes: k141_426989_flag_1_multi_6_2282_len_6851_4 or (k141_17441_flag_0_multi_8_0000_len_2573_1 and k141_426989_flag_1_multi_6_2282_len_6851_4) or (k141_17441_flag_0_multi_8_0000_len_2573_1 and k141_426989_flag_1_multi_6_2282_len_6851_5) or (k141_426989_flag_1_multi_6_2282_len_6851_4 and k141_426989_flag_1_multi_6_2282_len_6851_5)

11. Tryptophanase (L-tryptophan), EC 4.1.99.1
   H2O + L-Tryptophan <-> Indole + Ammonium + Pyruvate  (cytosol)
   Genes: k141_103262_flag_0_multi_7_7310_len_3784_4

12. Tryptophan synthase (indole), EC 4.2.1.122, 4.2.1.20
   Indole + L-Serine -> H2O + L-Tryptophan  (cytosol)
   Genes: k141_17441_flag_0_multi_8_0000_len_2573_1 or k141_426989_flag_1_multi_6_2282_len_6851_4

13. Tryptophan synthase (indoleglycerol phosphate), EC 4.1.2.8, 4.2.1.20
   C'-(3-Indolyl)-glycerol 3-phosphate -> Glyceraldehyde 3-phosphate + Indole  (cytosol)
   Genes: k141_426989_flag_1_multi_6_2282_len_6851_4

14. Phenylalanine transaminase, EC 2.6.1.1, 2.6.1.5, 2.6.1.57, 2.6.1.9
   2-Oxoglutarate + L-Phenylalanine <-> L-Glutamate + Phenylpyruvate  (cytosol)
   Genes: k141_204519_flag_0_multi_6_9869_len_5642_7 or k141_228678_flag_1_multi_6_0000_len_9501_3 or k141_239533_flag_0_multi_8_2184_len_6273_2 or k141_551009_flag_1_multi_6_6798_len_14855_15 or k141_80740_flag_1_multi_3_0000_len_1758_2

15. Tyrosine transaminase, EC 2.6.1.1, 2.6.1.5, 2.6.1.57, 2.6.1.9
   2-Oxoglutarate + L-Tyrosine <-> 3-(4-Hydroxyphenyl)pyruvate + L-Glutamate  (cytosol)
   Genes: k141_228678_flag_1_multi_6_0000_len_9501_3 or k141_239533_flag_0_multi_8_2184_len_6273_2 or k141_551009_flag_1_multi_6_6798_len_14855_15 or k141_80740_flag_1_multi_3_0000_len_1758_2

16. Tyrosine transaminase  irreversible, EC 2.6.1.1, 2.6.1.5, 2.6.1.57, 2.6.1.9
   3-(4-Hydroxyphenyl)pyruvate + L-Glutamate -> 2-Oxoglutarate + L-Tyrosine  (cytosol)
   Genes: k141_204519_flag_0_multi_6_9869_len_5642_7

17. Chorismate mutase, EC 5.4.99.5
   Chorismate -> Prephenate  (cytosol)
   Genes: k141_120872_flag_0_multi_7_1894_len_13414_16 or k141_348447_flag_1_multi_7_9046_len_28836_7

18. Prephenate dehydrogenase, EC 1.3.1.12
   NAD+ + Prephenate -> 3-(4-Hydroxyphenyl)pyruvate + CO2 + NADH  (cytosol)

Genes: k141_677752_flag_1_multi_4_0000_len_1914_1, k141_120872_flag_0_multi_7_1894_len_13414_16, k141_348447_flag_1_multi_7_9046_len_28836_7, k141_463901_flag_1_multi_6_3657_len_9418_7, k141_67196_flag_0_multi_7_7890_len_17523_12, k141_4015_flag_1_multi_6_6878_len_14319_13, k141_204519_flag_0_multi_6_9869_len_5642_7, k141_228678_flag_1_multi_6_0000_len_9501_3, k141_239533_flag_0_multi_8_2184_len_6273_2, k141_551009_flag_1_multi_6_6798_len_14855_15, k141_80740_flag_1_multi_3_0000_len_1758_2, k141_103262_flag_0_multi_7_7310_len_3784_4, k141_426989_flag_1_multi_6_2282_len_6851_4, k141_17441_flag_0_multi_8_0000_len_2573_1, k141_426989_flag_1_multi_6_2282_len_6851_5

Subsystem: Tyrosine, Tryptophan, and Phenylalanine Metabolism